Gut microbiome atlas model msp_0027: Lysine biosynthesis
Organism: Parabacteroides merdae (metagenomic species pangenome msp_0027)
17 reactions.
The model file names no subsystems; reactions are grouped by the subsystem or pathway that their identifiers have in BiGG, VMH, KEGG or MetaCyc, so a group may be only a fragment of its pathway.

reaction | equation | compartment | EC | gene rule | PMID
rxn01423: L-2-Aminoadipate:2-oxoglutarate aminotransferase | 2-Oxoglutarate + L-2-Aminoadipate <=> L-Glutamate + 2-Oxoadipate | cytosol | 2.6.1.39 | - | -
rxn03086: Acetyl-L,L-diaminopimelate aminotransferase | 2-Oxoglutarate + N-acetyl-LL-2,6-diaminopimelate <=> L-Glutamate + L-2-Acetamido-6-oxopimelate | cytosol | 2.6.1.- | - | -
rxn03087: N-Succinyl-L-2,6-diaminoheptanedioate:2-ocoglytarate | 2-Oxoglutarate + N-Succinyl-L-2,6-diaminopimelate <=> L-Glutamate + N-Succinyl-L-2-amino-6-oxopimelate | cytosol | 2.6.1.17 | - | -
rxn03030: Acetyl-CoA:L-2,3,4,5-tetrahydrodipicolinate N2-acetyltransferase | H2O + Acetyl-CoA + tetrahydrodipicolinate <=> CoA + L-2-Acetamido-6-oxopimelate | cytosol | 2.3.1.89 | - | -
rxn01972: N6-Acetyl-LL-2,6-diaminoheptanedioate amidohydrolase | H2O + N-acetyl-LL-2,6-diaminopimelate => Acetate + LL-2,6-Diaminopimelate | cytosol | 3.5.1.47 | - | -
rxn01973: N-Succinyl-LL-2,6-diaminoheptanedioate amidohydrolase | H2O + N-Succinyl-L-2,6-diaminopimelate <=> Succinate + LL-2,6-Diaminopimelate | cytosol | 3.5.1.18 | - | -
rxn01974: LL-2,6-Diaminoheptanedioate 2-epimerase | LL-2,6-Diaminopimelate <=> meso-2,6-Diaminopimelate | cytosol | 5.1.1.7 | - | -
rxn00313: meso-2,6-Diaminoheptanedioate carboxy-lyase | H+ + meso-2,6-Diaminopimelate => CO2 + L-Lysine | cytosol | 4.1.1.20 | - | -
rxn00510: N6-(L-1,3-Dicarboxypropyl)-L-lysine:NAD+ oxidoreductase | NADH + 2-Oxoglutarate + L-Lysine + H+ => H2O + NAD + Saccharopine | cytosol | 1.5.1.7 | - | -
rxn01991: meso-2,6-diaminoheptanedioate:NADP+ oxidoreductase (deaminating) | H2O + NADP + meso-2,6-Diaminopimelate <=> NADPH + NH3 + H+ + L-2-Amino-6-oxopimelate | cytosol | 1.4.1.16 | - | -
rxn02011: UDP-N-acetylmuramoyl-L-alanyl-D-glutamate:meso-2,6- | ATP + meso-2,6-Diaminopimelate + UDP-N-acetylmuramoyl-L-alanyl-D-glutamate => ADP + Phosphate + H+ + UDP-N-acetylmuramoyl-L-alanyl-D-gamma-glutamyl-meso-2-6-diaminopimelate | cytosol | 6.3.2.13 | - | -
rxn03164: UDP-N-acetylmuramoyl-L-alanyl-D-glutamyl-meso-2,6- | ATP + Ala-Ala + UDP-N-acetylmuramoyl-L-alanyl-D-gamma-glutamyl-meso-2-6-diaminopimelate => ADP + Phosphate + H+ + UDP-N-acetylmuramoyl-L-alanyl-D-glutamyl-6-carboxy-L-lysyl-D-alanyl- D-alanine | cytosol | 6.3.2.10, 6.3.2.15 | - | -
rxn07441: LL-2,6-diaminoheptanedioate:2-oxoglutarate aminotransferase | 2-Oxoglutarate + LL-2,6-Diaminopimelate => H2O + L-Glutamate + H+ + tetrahydrodipicolinate | cytosol | 2.6.1.83 | - | -
rxn02928: 2,3,4,5-Tetrahydrodipicolinate:NAD+ oxidoreductase | NAD + tetrahydrodipicolinate <=> NADH + H+ + Dihydrodipicolinate | cytosol | 1.3.1.26 | - | -
rxn02929: 2,3,4,5-Tetrahydrodipicolinate:NADP+ oxidoreductase | NADP + tetrahydrodipicolinate <=> NADPH + H+ + Dihydrodipicolinate | cytosol | 1.3.1.26 | - | -
rxn02466: 2-Hydroxybutane-1,2,4-tricarboxylate hydro-lyase | Homocitrate <=> H2O + cis-Homoaconitate | cytosol | 4.2.1.36, 4.2.1.79 | - | -
rxn03034: Homoisocitrate hydro-lyase | Homoisocitrate <=> H2O + cis-Homoaconitate | cytosol | 4.2.1.36 | - | -